A KEGG organism pathway
Organism: Vibrio cholerae O1 M66-2 (Prokaryotes > Bacteria > other Gammaproteobacteria > Vibrio) (part 4 of 8)
Genes are placed on KEGG's reference pathway by orthology. The organism may not use every step.

Reaction sequence 41:
1. D-Ribulose 5-phosphate <=> D-Arabinose 5-phosphate. D-Arabinose 5-phosphate <=> D-Ribulose 5-phosphate (R01530, EC 5.3.1.13). Catalysed by arabinose-5-phosphate isomerase: VCM66_2445.
2. D-Arabinose 5-phosphate <=> 3-Deoxy-D-manno-octulosonate 8-phosphate. 3-Deoxy-D-manno-octulosonate 8-phosphate + Orthophosphate <=> Phosphoenolpyruvate + D-Arabinose 5-phosphate + H2O (R03254, EC 2.5.1.55). Catalysed by 2-dehydro-3-deoxyphosphooctonate aldolase (KDO 8-P synthase): kdsA (VCM66_2098).
3. 3-Deoxy-D-manno-octulosonate 8-phosphate <=> 3-Deoxy-D-manno-octulosonate. 3-Deoxy-D-manno-octulosonate 8-phosphate + H2O <=> 3-Deoxy-D-manno-octulosonate + Orthophosphate (R03350, EC 3.1.3.45). Catalysed by 3-deoxy-D-manno-octulosonate 8-phosphate phosphatase (KDO 8-P phosphatase): VCM66_2446.
4. 3-Deoxy-D-manno-octulosonate <=> CMP-3-deoxy-D-manno-octulosonate. CTP + 3-Deoxy-D-manno-octulosonate <=> Diphosphate + CMP-3-deoxy-D-manno-octulosonate (R03351, EC 2.7.7.38). Catalysed by 3-deoxy-manno-octulosonate cytidylyltransferase (CMP-KDO synthetase): kdsB (VCM66_1799).

Reaction sequence 42:
1. Tetrahydrofolate <=> 5,10-Methylenetetrahydrofolate. 5,10-Methylenetetrahydrofolate + Glycine + H2O <=> Tetrahydrofolate + L-Serine (R00945, EC 2.1.2.1). Catalysed by glycine hydroxymethyltransferase: glyA-1 (VCM66_0897), glyA-2 (VCM66_A0277).
2. 5,10-Methylenetetrahydrofolate <=> 5,10-Methenyltetrahydrofolate. 5,10-Methylenetetrahydrofolate + NADP+ <=> 5,10-Methenyltetrahydrofolate + NADPH (R01220, EC 1.5.1.5). Catalysed by methylenetetrahydrofolate dehydrogenase (NADP+) / methenyltetrahydrofolate cyclohydrolase: folD (VCM66_1866).
3. 5,10-Methenyltetrahydrofolate <=> 10-Formyltetrahydrofolate. 5,10-Methenyltetrahydrofolate + H2O <=> 10-Formyltetrahydrofolate + H+ (R01655, EC 3.5.4.9). Catalysed by methylenetetrahydrofolate dehydrogenase (NADP+) / methenyltetrahydrofolate cyclohydrolase: folD.
4. 10-Formyltetrahydrofolate <=> Tetrahydrofolate. Tetrahydrofolate + Formate + ATP <=> ADP + Orthophosphate + 10-Formyltetrahydrofolate (R00943, EC 6.3.4.3). Catalysed by formate--tetrahydrofolate ligase: fhs (VCM66_A0572).

Reaction sequence 43 (genes listed for only part of it):
1. L-Histidine <=> Urocanate. L-Histidine <=> Urocanate + Ammonia (R01168, EC 4.3.1.3). Catalysed by histidine ammonia-lyase: hutH (VCM66_1157).
2. Urocanate <=> 4-Imidazolone-5-propanoate. 4-Imidazolone-5-propanoate <=> Urocanate + H2O (R02914, EC 4.2.1.49). Catalysed by urocanate hydratase: hutU (VCM66_1158).
3. 4-Imidazolone-5-propanoate <=> N-Formimino-L-glutamate. 4-Imidazolone-5-propanoate + H2O <=> N-Formimino-L-glutamate (R02288, EC 3.5.2.7). Catalysed by imidazolonepropionase: hutI (VCM66_1160).
4. N-Formimino-L-glutamate <=> N-Formyl-L-glutamate. Reaction R02286. No gene is listed for this step.
5. N-Formyl-L-glutamate <=> L-Glutamate. Reaction R00525. No gene is listed for this step.
  Alternative to steps 4-5: N-Formimino-L-glutamate <=> L-Glutamate. N-Formimino-L-glutamate + H2O <=> L-Glutamate + Formamide (R02285, EC 3.5.3.8). Catalysed by formiminoglutamase: hutG (VCM66_1159).

Reaction sequence 44:
1. beta-D-Glucose 6-phosphate <=> D-Glucono-1,5-lactone 6-phosphate. Reaction R02736 (zwf), as in step 1 of reaction sequence 5.
2. D-Glucono-1,5-lactone 6-phosphate <=> 6-Phospho-D-gluconate. Reaction R02035 (devB), as in step 2 of reaction sequence 5.
3. 6-Phospho-D-gluconate <=> 2-Dehydro-3-deoxy-6-phospho-D-gluconate. 6-Phospho-D-gluconate <=> 2-Dehydro-3-deoxy-6-phospho-D-gluconate + H2O (R02036, EC 4.2.1.12). Catalysed by phosphogluconate dehydratase: edd (VCM66_0273).
4. 2-Dehydro-3-deoxy-6-phospho-D-gluconate <=> D-Glyceraldehyde 3-phosphate + Pyruvate (R05605, EC 4.1.2.14). Catalysed by 2-dehydro-3-deoxyphosphogluconate aldolase / (4S)-4-hydroxy-2-oxoglutarate aldolase: eda (VCM66_0270).

Reaction sequence 45:
1. Sulfate <=> Adenylyl sulfate. ATP + Sulfate <=> Diphosphate + Adenylyl sulfate (R00529, EC 2.7.7.4). Catalysed by sulfate adenylyltransferase subunit 1: cysN (VCM66_2479); sulfate adenylyltransferase subunit 2: cysD (VCM66_2480).
2. Adenylyl sulfate <=> 3'-Phosphoadenylyl sulfate. ATP + Adenylyl sulfate <=> ADP + 3'-Phosphoadenylyl sulfate (R00509, EC 2.7.1.25). Catalysed by adenylylsulfate kinase: cysC (VCM66_2478).
3. 3'-Phosphoadenylyl sulfate <=> Sulfite. Thioredoxin + 3'-Phosphoadenylyl sulfate <=> Thioredoxin disulfide + Sulfite + Adenosine 3',5'-bisphosphate (R02021, EC 1.8.4.8). Catalysed by phosphoadenosine phosphosulfate reductase: cysH (VCM66_0371).
4. Sulfite <=> Hydrogen sulfide. Hydrogen sulfide + 3 NADP+ + 3 H2O <=> Sulfite + 3 NADPH + 3 H+ (R00858, EC 1.8.1.2). Catalysed by sulfite reductase (NADPH) flavoprotein alpha-component: cysJ (VCM66_0369); sulfite reductase (NADPH) hemoprotein beta-component: cysI (VCM66_0370).

Reaction sequence 46:
1. Glycine + Lipoylprotein <=> [Protein]-S8-aminomethyldihydrolipoyllysine + CO2 (R03425, EC 1.4.4.2). Catalysed by glycine cleavage system P protein (glycine dehydrogenase): gcvP (VCM66_A0275).
2. [Protein]-S8-aminomethyldihydrolipoyllysine + Tetrahydrofolate <=> Dihydrolipoylprotein + 5,10-Methylenetetrahydrofolate + Ammonia (R04125, EC 2.1.2.10). Catalysed by glycine cleavage system T protein (aminomethyltransferase): gcvT (VCM66_A0279).
3. Dihydrolipoylprotein <=> Lipoylprotein. Dihydrolipoylprotein + NAD+ <=> Lipoylprotein + NADH + H+ (R03815, EC 1.8.1.4). Catalysed by dihydrolipoyl dehydrogenase: lpdA, VCM66_2558.
4. From the substrate of step 2: Glycine + Tetrahydrofolate <=> Ammonia + 5,10-Methylenetetrahydrofolate. Glycine + Tetrahydrofolate + NAD+ <=> 5,10-Methylenetetrahydrofolate + Ammonia + CO2 + NADH + H+ (R01221, EC 1.4.1.27). Catalysed by glycine cleavage system P protein (glycine dehydrogenase): gcvP; dihydrolipoyl dehydrogenase: lpdA, VCM66_2558; glycine cleavage system T protein (aminomethyltransferase): gcvT; glycine cleavage system H protein: gcvH (VCM66_A0276).

Reaction sequence 47:
1. D-Galactose <=> alpha-D-Galactose (R10619, EC 5.1.3.3). Catalysed by aldose 1-epimerase: galM (VCM66_1534).
2. alpha-D-Galactose <=> alpha-D-Galactose 1-phosphate. ATP + alpha-D-Galactose <=> ADP + alpha-D-Galactose 1-phosphate (R01092, EC 2.7.1.6). Catalysed by galactokinase: galK (VCM66_1535).
3. alpha-D-Galactose 1-phosphate + UDP-glucose <=> UDP-alpha-D-galactose + D-Glucose 1-phosphate. UDP-glucose + alpha-D-Galactose 1-phosphate <=> D-Glucose 1-phosphate + UDP-alpha-D-galactose (R00955, EC 2.7.7.12). Catalysed by UDPglucose--hexose-1-phosphate uridylyltransferase: galT (VCM66_1536).
4. UDP-alpha-D-galactose <=> UDP-glucose. UDP-glucose <=> UDP-alpha-D-galactose (R00291, EC 5.1.3.2). Catalysed by UDP-glucose 4-epimerase: galE-2 (VCM66_A0733).

Reaction sequence 48:
1. 3-Methyl-2-oxobutanoic acid + Acetyl-CoA <=> alpha-Isopropylmalate. alpha-Isopropylmalate + CoA <=> Acetyl-CoA + 3-Methyl-2-oxobutanoic acid + H2O (R01213, EC 2.3.3.13). Catalysed by 2-isopropylmalate synthase: leuA (VCM66_2412).
2. alpha-Isopropylmalate => (2R,3S)-3-Isopropylmalate. alpha-Isopropylmalate <=> 2-Isopropylmaleate + H2O (R03968, EC 4.2.1.33). Catalysed by 3-isopropylmalate/(R)-2-methylmalate dehydratase large subunit: leuC (VCM66_2414); 3-isopropylmalate/(R)-2-methylmalate dehydratase small subunit: leuD (VCM66_2415). Then: (2R,3S)-3-Isopropylmalate <=> 2-Isopropylmaleate + H2O (R04001, EC 4.2.1.33). Catalysed by 3-isopropylmalate/(R)-2-methylmalate dehydratase large subunit: leuC; 3-isopropylmalate/(R)-2-methylmalate dehydratase small subunit: leuD.
3. (2R,3S)-3-Isopropylmalate <=> 4-Methyl-2-oxopentanoate. (2R,3S)-3-Isopropylmalate + NAD+ <=> (2S)-2-Isopropyl-3-oxosuccinate + NADH + H+ (R04426, EC 1.1.1.85). Catalysed by 3-isopropylmalate dehydrogenase: leuB (VCM66_2413). Then: 4-Methyl-2-oxopentanoate + CO2 <=> (2S)-2-Isopropyl-3-oxosuccinate (R01652). Non-enzymatic.

Reaction sequence 49 (genes listed for only part of it):
1. Acetyl-CoA <=> Malonyl-CoA. ATP + Acetyl-CoA + HCO3- <=> ADP + Orthophosphate + Malonyl-CoA (R00742, EC 6.4.1.2). Catalysed by acetyl-CoA carboxylase, biotin carboxylase subunit: accC (VCM66_0280); acetyl-CoA carboxylase carboxyl transferase subunit alpha: accA (VCM66_2167); acetyl-CoA carboxylase carboxyl transferase subunit beta: accD (VCM66_0956); acetyl-CoA carboxylase biotin carboxyl carrier protein: accB (VCM66_0281).
2. Malonyl-CoA <=> Malonyl-[acyl-carrier protein]. Malonyl-CoA + Acyl-carrier protein <=> CoA + Malonyl-[acyl-carrier protein] (R01626, EC 2.3.1.39). Catalysed by [acyl-carrier-protein] S-malonyltransferase: fabD (VCM66_1946).
3. From the substrate of step 1: Acetyl-CoA <=> Acetyl-[acyl-carrier protein]. Reaction R01624. No gene is listed for this step.
4. Acetyl-[acyl-carrier protein] + Malonyl-[acyl-carrier protein] <=> Acetoacetyl-[acp]. Reaction R04355 (fabB, fabF), as in step 1 of reaction sequence 1.
  Alternative to steps 3-4: Acetyl-CoA + Malonyl-[acyl-carrier protein] <=> Acetoacetyl-[acp]. Acetyl-CoA + Malonyl-[acyl-carrier protein] <=> Acetoacetyl-[acp] + CoA + CO2 (R10707, EC 2.3.1.180). Catalysed by 3-oxoacyl-[acyl-carrier-protein] synthase III: fabH-1 (VCM66_1947), fabH-2 (VCM66_A0710).

Reaction sequence 50:
1. Pyruvate + Thiamin diphosphate => 2-(alpha-Hydroxyethyl)thiamine diphosphate. Pyruvate + Thiamin diphosphate <=> 2-(alpha-Hydroxyethyl)thiamine diphosphate + CO2 (R00014, EC 1.2.4.1, 2.2.1.6). Catalysed by pyruvate dehydrogenase E1 component: aceE (VCM66_2337); acetolactate synthase I/II/III large subunit: ilvG, alsS, ilvI; acetolactate synthase I/III small subunit: ilvH; acetolactate synthase II small subunit: ilvM.
2. 2-(alpha-Hydroxyethyl)thiamine diphosphate + Enzyme N6-(lipoyl)lysine <=> [Dihydrolipoyllysine-residue acetyltransferase] S-acetyldihydrolipoyllysine + Thiamin diphosphate (R03270, EC 1.2.4.1). Catalysed by pyruvate dehydrogenase E1 component: aceE.
3. [Dihydrolipoyllysine-residue acetyltransferase] S-acetyldihydrolipoyllysine => Acetyl-CoA + Enzyme N6-(dihydrolipoyl)lysine. Acetyl-CoA + Enzyme N6-(dihydrolipoyl)lysine <=> CoA + [Dihydrolipoyllysine-residue acetyltransferase] S-acetyldihydrolipoyllysine (R02569, EC 2.3.1.12). Catalysed by pyruvate dehydrogenase E2 component (dihydrolipoyllysine-residue acetyltransferase): aceF (VCM66_2336).
  Alternative to steps 1-3: Pyruvate <=> Acetyl-CoA. Pyruvate + CoA + NAD+ <=> Acetyl-CoA + CO2 + NADH + H+ (R00209, EC 1.2.1.104). Catalysed by pyruvate dehydrogenase E1 component: aceE; dihydrolipoyl dehydrogenase: lpdA, VCM66_2558; pyruvate dehydrogenase E2 component (dihydrolipoyllysine-residue acetyltransferase): aceF. Alternatively: 2 Reduced ferredoxin + Acetyl-CoA + CO2 + 2 H+ <=> 2 Oxidized ferredoxin + Pyruvate + CoA (R01196, EC 1.2.7.1). Catalysed by pyruvate-ferredoxin/flavodoxin oxidoreductase: ydbK (VCM66_A0489). Alternatively: Pyruvate + CoA + Oxidized flavodoxin <=> Acetyl-CoA + CO2 + Reduced flavodoxin (R10866, EC 1.2.8.1). Catalysed by pyruvate-ferredoxin/flavodoxin oxidoreductase: ydbK.
4. Enzyme N6-(dihydrolipoyl)lysine <=> Enzyme N6-(lipoyl)lysine. Reaction R07618 (lpdA, VCM66_2558), as in step 6 of reaction sequence 6.

Reaction sequence 51 (genes listed for only part of it):
1. D-Glucose 1-phosphate <=> UDP-glucose. UTP + D-Glucose 1-phosphate <=> Diphosphate + UDP-glucose (R00289, EC 2.7.7.9). Catalysed by UTP--glucose-1-phosphate uridylyltransferase: galU (VCM66_0380).
2. UDP-glucose <=> Amylose. Reaction R00292. No gene is listed for this step.
3. From the substrate of step 1: D-Glucose 1-phosphate <=> ADP-glucose. ATP + D-Glucose 1-phosphate <=> Diphosphate + ADP-glucose (R00948, EC 2.7.7.27). Catalysed by glucose-1-phosphate adenylyltransferase: glgC-1 (VCM66_1667), glgC-2 (VCM66_A0657).
4. ADP-glucose <=> Amylose. ADP-glucose + Amylose <=> ADP + Amylose (R02421, EC 2.4.1.21). Catalysed by starch synthase: glgA (VCM66_1666).
5. Amylose <=> Starch (R02110, EC 2.4.1.18). Catalysed by 1,4-alpha-glucan branching enzyme: glgB (VCM66_A0015).

Reaction sequence 52:
1. Octanoyl-[acp] <=> [Lipoyl-carrier protein E2]-N6-octanoyl-L-lysine. Octanoyl-[acp] + Lipoyl-carrier protein E2 <=> [Lipoyl-carrier protein E2]-N6-octanoyl-L-lysine + Acyl-carrier protein (R12427, EC 2.3.1.181). Catalysed by lipoyl(octanoyl) transferase: lipB (VCM66_0900).
2. [Lipoyl-carrier protein E2]-N6-octanoyl-L-lysine <=> Enzyme N6-(dihydrolipoyl)lysine. [Lipoyl-carrier protein E2]-N6-octanoyl-L-lysine + [Fe-S] cluster scaffold protein carrying a [4Fe-4S]2+ cluster + 2 S-Adenosyl-L-methionine + 2 Reduced [2Fe-2S] ferredoxin + 8 H+ <=> Enzyme N6-(dihydrolipoyl)lysine + [Fe-S] cluster scaffold protein + 2 Hydrogen sulfide + 4 Fe2+ + 2 L-Methionine + 2 5'-Deoxyadenosine + 2 Oxidized [2Fe-2S] ferredoxin (R12423, EC 2.8.1.8). Catalysed by lipoyl synthase: lipA (VCM66_0899).
3. From the substrate of step 1: Octanoyl-[acp] <=> [Glycine cleavage system H]-N6-octanoyl-L-lysine. Octanoyl-[acp] + Glycine cleavage system H <=> [Glycine cleavage system H]-N6-octanoyl-L-lysine + Acyl-carrier protein (R12428, EC 2.3.1.181). Catalysed by lipoyl(octanoyl) transferase: lipB.
4. [Glycine cleavage system H]-N6-octanoyl-L-lysine <=> Dihydrolipoylprotein. [Glycine cleavage system H]-N6-octanoyl-L-lysine + [Fe-S] cluster scaffold protein carrying a [4Fe-4S]2+ cluster + 2 S-Adenosyl-L-methionine + 2 Reduced [2Fe-2S] ferredoxin + 8 H+ <=> Dihydrolipoylprotein + [Fe-S] cluster scaffold protein + 2 Hydrogen sulfide + 4 Fe2+ + 2 L-Methionine + 2 5'-Deoxyadenosine + 2 Oxidized [2Fe-2S] ferredoxin (R12424, EC 2.8.1.8). Catalysed by lipoyl synthase: lipA.

Reaction sequence 53:
1. 3-Phospho-D-glycerate <=> 3-Phosphonooxypyruvate. 3-Phospho-D-glycerate + NAD+ <=> 3-Phosphonooxypyruvate + NADH + H+ (R01513, EC 1.1.1.95). Catalysed by D-3-phosphoglycerate dehydrogenase / 2-oxoglutarate reductase: serA (VCM66_2403), VCM66_A0588.
2. 3-Phosphonooxypyruvate <=> O-Phospho-L-serine. O-Phospho-L-serine + 2-Oxoglutarate <=> 3-Phosphonooxypyruvate + L-Glutamate (R04173, EC 2.6.1.52). Catalysed by phosphoserine aminotransferase: serC.
3. O-Phospho-L-serine <=> L-Serine. O-Phospho-L-serine + H2O <=> L-Serine + Orthophosphate (R00582, EC 3.1.3.3). Catalysed by phosphoserine phosphatase: serB (VCM66_2268).

Reaction sequence 54:
1. Chorismate <=> Prephenate (R01715, EC 5.4.99.5). Catalysed by chorismate mutase / prephenate dehydratase: pheA (VCM66_0663); chorismate mutase / prephenate dehydrogenase: tyrA (VCM66_0654).
2. Prephenate <=> Phenylpyruvate. Prephenate <=> Phenylpyruvate + H2O + CO2 (R01373, EC 4.2.1.51). Catalysed by chorismate mutase / prephenate dehydratase: pheA.
3. Phenylpyruvate <=> L-Phenylalanine. L-Phenylalanine + 2-Oxoglutarate <=> Phenylpyruvate + L-Glutamate (R00694, EC 2.6.1.1, 2.6.1.57, 2.6.1.9). Catalysed by aspartate aminotransferase: VCM66_A0472; histidinol-phosphate aminotransferase: hisC; aromatic-amino-acid transaminase: aspC.

Reaction sequence 55:
1. L-Glutamate <=> L-Glutamyl 5-phosphate. ATP + L-Glutamate <=> ADP + L-Glutamyl 5-phosphate (R00239, EC 2.7.2.11). Catalysed by glutamate 5-kinase: proB (VCM66_2197).
2. L-Glutamyl 5-phosphate <=> L-Glutamate 5-semialdehyde. L-Glutamate 5-semialdehyde + Orthophosphate + NADP+ <=> L-Glutamyl 5-phosphate + NADPH + H+ (R03313, EC 1.2.1.41). Catalysed by glutamate-5-semialdehyde dehydrogenase: proA (VCM66_2196).
3. L-Glutamate 5-semialdehyde <=> (S)-1-Pyrroline-5-carboxylate. L-Glutamate 5-semialdehyde <=> (S)-1-Pyrroline-5-carboxylate + H2O (R03314). Non-enzymatic.
4. (S)-1-Pyrroline-5-carboxylate <=> L-Proline. L-Proline + NADP+ <=> (S)-1-Pyrroline-5-carboxylate + NADPH + H+ (R01251, EC 1.5.1.2). Catalysed by pyrroline-5-carboxylate reductase: proC (VCM66_0445).

Reaction sequence 56:
1. Phosphatidate <=> CDP-diacylglycerol. CTP + Phosphatidate <=> Diphosphate + CDP-diacylglycerol (R01799, EC 2.7.7.41). Catalysed by phosphatidate cytidylyltransferase: VCM66_1860, cdsA (VCM66_2178).
2. CDP-diacylglycerol <=> Phosphatidylserine. CDP-diacylglycerol + L-Serine <=> CMP + Phosphatidylserine (R01800, EC 2.7.8.8). Catalysed by CDP-diacylglycerol---serine O-phosphatidyltransferase: pssA (VCM66_0299).
3. Phosphatidylserine <=> Phosphatidylethanolamine. Phosphatidylserine <=> Phosphatidylethanolamine + CO2 (R02055, EC 4.1.1.65). Catalysed by phosphatidylserine decarboxylase: psd (VCM66_0323).

Reaction sequence 57:
1. Carbamoyl phosphate + L-Ornithine <=> L-Citrulline. Carbamoyl phosphate + L-Ornithine <=> Orthophosphate + L-Citrulline (R01398, EC 2.1.3.3). Catalysed by ornithine carbamoyltransferase: argF (VCM66_2430).
2. L-Citrulline + L-Aspartate <=> N-(L-Arginino)succinate. ATP + L-Citrulline + L-Aspartate <=> AMP + Diphosphate + N-(L-Arginino)succinate (R01954, EC 6.3.4.5). Catalysed by argininosuccinate synthase: argG (VCM66_2562).
3. N-(L-Arginino)succinate <=> L-Arginine + Fumarate. N-(L-Arginino)succinate <=> Fumarate + L-Arginine (R01086, EC 4.3.2.1). Catalysed by argininosuccinate lyase: argH (VCM66_2561).

Reaction sequence 58:
1. UDP-N-acetyl-alpha-D-glucosamine <=> UDP-2-acetamido-4-dehydro-2,6-dideoxyglucose. UDP-N-acetyl-alpha-D-glucosamine <=> UDP-2-acetamido-4-dehydro-2,6-dideoxyglucose + H2O (R10266, EC 4.2.1.135). Catalysed by UDP-N-acetylglucosamine 4,6-dehydratase: rfbU (VCM66_0245).
2. UDP-2-acetamido-4-dehydro-2,6-dideoxyglucose <=> UDP-2-acetamido-2,6-dideoxy-alpha-D-glucose. UDP-2-acetamido-4-dehydro-2,6-dideoxyglucose + NADPH + H+ <=> UDP-2-acetamido-2,6-dideoxy-alpha-D-glucose + NADP+ (R12556, EC 1.1.1.426). Catalysed by UDP-N-acetyl-alpha-D-quinovosamine dehydrogenase: galE-1 (VCM66_0247). Alternatively: UDP-2-acetamido-4-dehydro-2,6-dideoxyglucose + NADH + H+ <=> UDP-2-acetamido-2,6-dideoxy-alpha-D-glucose + NAD+ (R12760, EC 1.1.1.426). Catalysed by UDP-N-acetyl-alpha-D-quinovosamine dehydrogenase: galE-1.

Reaction sequence 59:
1. L-Serine <=> O-Acetyl-L-serine. L-Serine + Acetyl-CoA <=> O-Acetyl-L-serine + CoA (R00586, EC 2.3.1.30). Catalysed by serine O-acetyltransferase: VCM66_0876, VCM66_0880, cysE (VCM66_2569).
2. O-Acetyl-L-serine + Hydrogen sulfide <=> L-Cysteine. O-Acetyl-L-serine + Hydrogen sulfide <=> L-Cysteine + Acetate (R00897, EC 2.5.1.47). Catalysed by cysteine synthase: cysK (VCM66_0924), VCM66_1016.

Reaction sequence 60:
1. L-Glutamate <=> gamma-L-Glutamyl-L-cysteine. ATP + L-Glutamate + L-Cysteine <=> ADP + Orthophosphate + gamma-L-Glutamyl-L-cysteine (R00894, EC 6.3.2.2). Catalysed by glutamate---cysteine ligase: gshA (VCM66_0514).
2. gamma-L-Glutamyl-L-cysteine <=> Glutathione. ATP + gamma-L-Glutamyl-L-cysteine + Glycine <=> ADP + Orthophosphate + Glutathione (R00497, EC 6.3.2.3). Catalysed by glutathione synthase: gshB (VCM66_0453).

Reaction sequence 61:
1. Acetyl-CoA <=> Acetyl phosphate. Acetyl-CoA + Orthophosphate <=> CoA + Acetyl phosphate (R00230, EC 2.3.1.8). Catalysed by phosphate acetyltransferase: pta (VCM66_1053).
2. Acetyl phosphate <=> Acetate. ATP + Acetate <=> ADP + Acetyl phosphate (R00315, EC 2.7.2.1). Catalysed by acetate kinase: ackA-1 (VCM66_1054), ackA-2 (VCM66_A0231).

Reaction sequence 62:
1. L-Proline <=> (S)-1-Pyrroline-5-carboxylate. L-Proline + Quinone <=> (S)-1-Pyrroline-5-carboxylate + Hydroquinone (R01253, EC 1.5.5.2). Catalysed by RHH-type transcriptional regulator, proline utilization regulon repressor / proline dehydrogenase / delta 1-pyrroline-5-carboxylate dehydrogenase: putA (VCM66_A1031).
2. (S)-1-Pyrroline-5-carboxylate <=> L-Glutamate 5-semialdehyde. L-Glutamate 5-semialdehyde <=> (S)-1-Pyrroline-5-carboxylate + H2O (R03314). Non-enzymatic.
3. L-Glutamate 5-semialdehyde <=> L-Glutamate. L-Glutamate 5-semialdehyde + NADP+ + H2O <=> L-Glutamate + NADPH + H+ (R13148, EC 1.2.1.88). Catalysed by RHH-type transcriptional regulator, proline utilization regulon repressor / proline dehydrogenase / delta 1-pyrroline-5-carboxylate dehydrogenase: putA.

Reaction sequence 63:
1. UDP-N-acetyl-alpha-D-glucosamine <=> UDP-N-acetyl-D-mannosamine (R00420, EC 5.1.3.14). Catalysed by UDP-N-acetylglucosamine 2-epimerase (non-hydrolysing): wecB (VCM66_0874).
2. UDP-N-acetyl-D-mannosamine <=> UDP-N-acetyl-D-mannosaminouronate. UDP-N-acetyl-D-mannosamine + 2 NAD+ + H2O <=> UDP-N-acetyl-D-mannosaminouronate + 2 NADH + 2 H+ (R03317, EC 1.1.1.336). Catalysed by UDP-N-acetyl-D-mannosaminuronic acid dehydrogenase: epsD (VCM66_0875).

Reaction sequence 64 (genes listed for only part of it):
1. CO2 + D-Ribulose 1,5-bisphosphate <=> 3-Phospho-D-glycerate. Reaction R00024. No gene is listed for this step.
2. 3-Phospho-D-glycerate <=> 3-Phospho-D-glyceroyl phosphate. Reaction R01512 (pgk), as in step 4 of reaction sequence 18.
3. 3-Phospho-D-glyceroyl phosphate <=> D-Glyceraldehyde 3-phosphate. Reaction R01061 (gapA-1, gapA-2), as in step 5 of reaction sequence 18.
4. D-Glyceraldehyde 3-phosphate <=> Glycerone phosphate. Reaction R01015 (tpiA), as in step 6 of reaction sequence 18.
5. D-Glyceraldehyde 3-phosphate + Glycerone phosphate <=> D-Fructose 1,6-bisphosphate. Reaction R01068 (fbaA), as in step 7 of reaction sequence 18.
6. D-Fructose 1,6-bisphosphate <=> D-Fructose 6-phosphate. Reaction R00762 (glpX, fbp), as in step 8 of reaction sequence 18.
7. D-Fructose 6-phosphate + D-Glyceraldehyde 3-phosphate <=> D-Erythrose 4-phosphate + D-Xylulose 5-phosphate. Reaction R01067 (tktA-1, tktA-2), as in step 8 of reaction sequence 5.
8. D-Erythrose 4-phosphate + Glycerone phosphate <=> Sedoheptulose 1,7-bisphosphate. Sedoheptulose 1,7-bisphosphate <=> Glycerone phosphate + D-Erythrose 4-phosphate (R01829, EC 4.1.2.13). Catalysed by fructose-bisphosphate aldolase, class II: fbaA.
9. From the product of step 7: D-Erythrose 4-phosphate + D-Fructose 6-phosphate <=> Sedoheptulose 7-phosphate + D-Glyceraldehyde 3-phosphate. Reaction R08575 (talB), as in step 7 of reaction sequence 5.
10. From the product of step 8: Sedoheptulose 1,7-bisphosphate <=> Sedoheptulose 7-phosphate. Reaction R01845. No gene is listed for this step.
11. Sedoheptulose 7-phosphate + D-Glyceraldehyde 3-phosphate <=> D-Ribose 5-phosphate + D-Xylulose 5-phosphate. Reaction R01641 (tktA-1, tktA-2), as in step 6 of reaction sequence 5.
12. D-Ribose 5-phosphate <=> D-Ribulose 5-phosphate. Reaction R01056 (rpiA), as in step 5 of reaction sequence 5.
13. From the product of step 11: D-Xylulose 5-phosphate <=> D-Ribulose 5-phosphate. Reaction R01529 (rpe), as in step 4 of reaction sequence 5.
14. D-Ribulose 5-phosphate <=> D-Ribulose 1,5-bisphosphate. ATP + D-Ribulose 5-phosphate <=> ADP + D-Ribulose 1,5-bisphosphate (R01523, EC 2.7.1.19). Catalysed by phosphoribulokinase: prkB (VCM66_2533).

Reaction sequence 65 (genes listed for only part of it):
1. Acetyl-CoA <=> Pyruvate. Reaction R01196 (ydbK), as in the alternative to steps 1-3 of reaction sequence 50. Alternatively: Reaction R10866 (ydbK), as in the alternative to steps 1-3 of reaction sequence 50.
2. Pyruvate <=> Phosphoenolpyruvate. ATP + Pyruvate + H2O <=> AMP + Phosphoenolpyruvate + Orthophosphate (R00199, EC 2.7.9.2). Catalysed by pyruvate, water dikinase: ppsA (VCM66_A0946).
3. Phosphoenolpyruvate <=> Oxaloacetate. Orthophosphate + Oxaloacetate <=> H2O + Phosphoenolpyruvate + CO2 (R00345, EC 4.1.1.31). Catalysed by phosphoenolpyruvate carboxylase: ppc (VCM66_2566).
4. Oxaloacetate <=> (S)-Malate. Reaction R00342 (mdh), as in step 10 of reaction sequence 6.
5. (S)-Malate <=> Fumarate. Reaction R01082 (VCM66_1259, fumC), as in step 9 of reaction sequence 6.
6. Fumarate <=> Succinate. Reaction R02164 (sdhA, sdhB, sdhC, sdhD, frdA, frdB, frdC, frdD), as in step 8 of reaction sequence 6.
7. Succinate <=> Succinyl-CoA. Reaction R00405 (sucD, sucC), as in step 7 of reaction sequence 6.
8. Succinyl-CoA <=> 2-Oxoglutarate. Reaction R01197. No gene is listed for this step.
9. 2-Oxoglutarate <=> Isocitrate. Reaction R00267 (icd), as in step 3 of reaction sequence 6.
10. Isocitrate <=> cis-Aconitate. Reaction R01900 (acnB), as in step 2 of reaction sequence 6.
11. cis-Aconitate <=> Citrate. Reaction R01325 (acnB), as in step 2 of reaction sequence 6.
12. Citrate <=> (3S)-Citryl-CoA. Reaction R01322. No gene is listed for this step.
13. (3S)-Citryl-CoA <=> Oxaloacetate + Acetyl-CoA. Reaction R00354. No gene is listed for this step.

Reaction sequence 66 (genes listed for only part of it):
1. UDP-N-acetyl-alpha-D-glucosamine <=> UDP-3-O-(3-hydroxytetradecanoyl)-N-acetylglucosamine. (3R)-3-Hydroxytetradecanoyl-[acyl-carrier protein] + UDP-N-acetyl-alpha-D-glucosamine <=> Acyl-carrier protein + UDP-3-O-(3-hydroxytetradecanoyl)-N-acetylglucosamine (R04567, EC 2.3.1.129). Catalysed by UDP-N-acetylglucosamine acyltransferase: lpxA (VCM66_2171).
2. UDP-3-O-(3-hydroxytetradecanoyl)-N-acetylglucosamine <=> UDP-3-O-(3-hydroxytetradecanoyl)-D-glucosamine. UDP-3-O-(3-hydroxytetradecanoyl)-N-acetylglucosamine + H2O <=> UDP-3-O-(3-hydroxytetradecanoyl)-D-glucosamine + Acetate (R04587, EC 3.5.1.108). Catalysed by UDP-3-O-[3-hydroxymyristoyl] N-acetylglucosamine deacetylase: envA (VCM66_2319).
3. UDP-3-O-(3-hydroxytetradecanoyl)-D-glucosamine <=> UDP-2,3-bis(3-hydroxytetradecanoyl)glucosamine. UDP-3-O-(3-hydroxytetradecanoyl)-D-glucosamine + (3R)-3-Hydroxytetradecanoyl-[acyl-carrier protein] <=> UDP-2,3-bis(3-hydroxytetradecanoyl)glucosamine + Acyl-carrier protein (R04550, EC 2.3.1.191). Catalysed by UDP-3-O-[3-hydroxymyristoyl] glucosamine N-acyltransferase: lpxD (VCM66_2173).
4. UDP-2,3-bis(3-hydroxytetradecanoyl)glucosamine <=> Lipid X. UDP-2,3-bis(3-hydroxytetradecanoyl)glucosamine + H2O <=> UMP + Lipid X (R04549, EC 3.6.1.54). Catalysed by UDP-2,3-diacylglucosamine hydrolase: VCM66_1773.
5. UDP-2,3-bis(3-hydroxytetradecanoyl)glucosamine + Lipid X <=> Lipid A disaccharide. UDP-2,3-bis(3-hydroxytetradecanoyl)glucosamine + Lipid X <=> UDP + Lipid A disaccharide (R04606, EC 2.4.1.182). Catalysed by lipid-A-disaccharide synthase: lpxB (VCM66_2170).
6. Lipid A disaccharide <=> 2,3,2'3'-Tetrakis(3-hydroxytetradecanoyl)-D-glucosaminyl-1,6-beta-D-glucosamine 1,4'-bisphosphate. ATP + Lipid A disaccharide <=> ADP + 2,3,2'3'-Tetrakis(3-hydroxytetradecanoyl)-D-glucosaminyl-1,6-beta-D-glucosamine 1,4'-bisphosphate (R04657, EC 2.7.1.130). Catalysed by tetraacyldisaccharide 4'-kinase: lpxK (VCM66_1801).
7. 2,3,2'3'-Tetrakis(3-hydroxytetradecanoyl)-D-glucosaminyl-1,6-beta-D-glucosamine 1,4'-bisphosphate <=> 3-Deoxy-D-manno-octulosonyl-lipid IV(A). 2,3,2'3'-Tetrakis(3-hydroxytetradecanoyl)-D-glucosaminyl-1,6-beta-D-glucosamine 1,4'-bisphosphate + CMP-3-deoxy-D-manno-octulosonate <=> 3-Deoxy-D-manno-octulosonyl-lipid IV(A) + CMP (R04658, EC 2.4.99.12). Catalysed by 3-deoxy-D-manno-octulosonic-acid transferase: kdtA (VCM66_0221).
8. 3-Deoxy-D-manno-octulosonyl-lipid IV(A) <=> KDO2-lipid IVA. 3-Deoxy-D-manno-octulosonyl-lipid IV(A) + CMP-3-deoxy-D-manno-octulosonate <=> KDO2-lipid IVA + CMP (R05074, EC 2.4.99.13). Catalysed by 3-deoxy-D-manno-octulosonic-acid transferase: kdtA.
9. KDO2-lipid IVA <=> Lauroyl-KDO2-lipid IV(A). Dodecanoyl-[acyl-carrier protein] + KDO2-lipid IVA <=> Lauroyl-KDO2-lipid IV(A) + Acyl-carrier protein (R05146, EC 2.3.1.241). Catalysed by Kdo2-lipid IVA lauroyltransferase/acyltransferase: htrB (VCM66_0201).
10. Lauroyl-KDO2-lipid IV(A) <=> KDO2-lipid A. Reaction R05075. No gene is listed for this step.

Reaction sequence 67 (genes listed for only part of it):
1. alpha-D-Glucose <=> alpha-D-Glucose 6-phosphate. Reaction R01786 or R02189 or R09085. No gene is listed for this step.
2. alpha-D-Glucose 6-phosphate <=> D-Fructose 6-phosphate. Reaction R13199 (pgi), as in step 9 of reaction sequence 5.
3. D-Fructose 6-phosphate <=> D-Fructose 1,6-bisphosphate. ATP + D-Fructose 6-phosphate <=> ADP + D-Fructose 1,6-bisphosphate (R00756, EC 2.7.1.11). Catalysed by 6-phosphofructokinase 1: pfkA (VCM66_2609).
4. D-Fructose 1,6-bisphosphate <=> Glycerone phosphate + D-Glyceraldehyde 3-phosphate. Reaction R01068 (fbaA), as in step 7 of reaction sequence 18.
5. Glycerone phosphate <=> D-Glyceraldehyde 3-phosphate. Reaction R01015 (tpiA), as in step 6 of reaction sequence 18.
6. D-Glyceraldehyde 3-phosphate <=> 3-Phospho-D-glyceroyl phosphate. Reaction R01061 (gapA-1, gapA-2), as in step 5 of reaction sequence 18.
7. 3-Phospho-D-glyceroyl phosphate <=> 3-Phospho-D-glycerate. Reaction R01512 (pgk), as in step 4 of reaction sequence 18.
8. 3-Phospho-D-glycerate <=> 2-Phospho-D-glycerate. Reaction R01518 (yibO), as in step 3 of reaction sequence 18.
9. 2-Phospho-D-glycerate <=> Phosphoenolpyruvate. Reaction R00658 (eno), as in step 2 of reaction sequence 18.
10. Phosphoenolpyruvate <=> Pyruvate. ATP + Pyruvate <=> ADP + Phosphoenolpyruvate (R00200, EC 2.7.1.40). Catalysed by pyruvate kinase: pykF (VCM66_0470), pykA-1 (VCM66_1932), pykA-2 (VCM66_A0666).

Reaction sequence 68:
1. D-Glyceraldehyde 3-phosphate + Pyruvate <=> 1-Deoxy-D-xylulose 5-phosphate. Pyruvate + D-Glyceraldehyde 3-phosphate <=> 1-Deoxy-D-xylulose 5-phosphate + CO2 (R05636, EC 2.2.1.7). Catalysed by 1-deoxy-D-xylulose-5-phosphate synthase: dxs (VCM66_0846).

The pathway described above: Metabolic pathways - Vibrio cholerae O1 M66-2
KEGG pathway vcm01100
